One subsystem of AGORA2 Lactobacillus iners LEAF 2053A b, a genome-scale metabolic model of Lactobacillus iners LEAF 2053A b, version 2.01: 58 reactions and 33 genes.
Reactions are grouped by the subsystem they have in other AGORA2 strains.

1. R07384
   CMP + 2 H+ + Plasmenylethanolamine ⇌ 1-Alkenyl-2-acylglycerol + CDP-ethanolamine(1-)  (cytoplasm)
   Genes: WP_006731316.1 or HMPREF9216_RS00670

2. CDP-glycerol polyglycerophosphate glycerophosphotransferase
   N-Acetyl-beta-D-mannosaminyl-1,4-N-acetyl-D- glucosaminyldiphosphoundecaprenol + 45 CDPglycerol ⇌ 45 CMP + 45 H+ + Prenol-45n teichoic acid  (cytoplasm)
   Genes: HMPREF9216_RS03145 and unknown gene

3. D-alanine-polyphosphoribitol ligase
   45 D-alanine + 45 ATP + Prenol-45n teichoic acid → 45 AMP + 45 H2O + 45 Diphosphate + Prenol-45n teichoic acid-alanine substituted  (cytoplasm)
   Genes: HMPREF9216_RS02605 and HMPREF9216_RS02600 and (dltC or HMPREF9216_RS02610) and unknown gene

4. Teichoic acid D-alanine substituted export
   Peptidoglycan polymer (n-1 subunits) + Prenol-45n teichoic acid-alanine substituted ⇌ glycerol teichoic acid (n=45), linked, D-ala substituted + Undecaprenyl phosphate  (cytoplasm)

5. UDP-N-acetylglucosamine:undecaprenylphosphate N-acetylglucosamine -1-phosphate transferase, EC 2.7.8.33
   UDP-N-acetyl-alpha-D-glucosamine(2-) + Undecaprenyl phosphate → UMP + Undecaprenyl diphospho N-acetyl-glucosamine  (cytoplasm)
   Genes: HMPREF9216_RS01185

6. Minor teichoic acid synthesis (n=30)
   H2O + 30 UDP-N-acetyl-D-galactosamine(2-) + 30 UDPglucose ⇌ minor teichoic acid (acetylgalactosamine glucose phosphate, n=30) + 30 UDP + 30 UMP  (cytoplasm)

7. phospho-N-acetylmuramoyl-pentapeptide-transferase (gamma-glutamate), EC 2.7.8.13
   UDP-N-acetylmuramoyl-L-alanyl-gamma-D-glutamyl-L-lysyl-D-alanyl-D-alanine + Undecaprenyl phosphate → Undecaprenyl-diphospho-N-acetylmuramoyl-L-alanyl-gamma-D-glutamyl-L-lysyl-D-alanyl-D-alanine + UMP  (cytoplasm)
   Genes: HMPREF9216_RS00670 or WP_006731316.1

8. UDP-N-acetylglucosamine-N-acetylmuramyl-(pentapeptide)pyrophosphoryl-undecaprenol N-acetylglucosamine transferase, EC 2.4.1.227
   Undecaprenyl-diphospho-N-acetylmuramoyl-L-alanyl-gamma-D-glutamyl-L-lysyl-D-alanyl-D-alanine + UDP-N-acetyl-alpha-D-glucosamine(2-) → H+ + Undecaprenyl-diphospho-N-acetylmuramoyl-(N-acetylglucosamine)-L-alanyl-gamma-D-glutamyl-L-lysyl-D-alanyl-D-alanine + UDP  (cytoplasm)
   Genes: WP_006734619.1 or HMPREF9216_RS00660

9. glutamine synthetase (uaaGgla), EC 6.3.1.2
   ATP + Ammonium + Undecaprenyl-diphospho-N-acetylmuramoyl-(N-acetylglucosamine)-L-alanyl-gamma-D-glutamyl-L-lysyl-D-alanyl-D-alanine → ADP + H+ + phosphate + Undecaprenyl-diphospho-N-acetylmuramoyl-(N-acetylglucosamine)-L-alanyl-D-isoglutaminyl-L-lysyl-D-alanyl-D-alanine  (cytoplasm)
   Genes: HMPREF9216_RS05615

10. phospho-N-acetylmuramoyl-pentapeptide-transferase (meso-2,6-diaminopimelate), EC 2.7.8.13
   Undecaprenyl phosphate + UDP-N-acetylmuramoyl-L-alanyl-D-glutamyl-meso-2,6-diaminopimeloyl-D-alanyl-D-alanine → Undecaprenyl-diphospho-N-acetylmuramoyl-L-alanyl-D-glutamyl-meso-2,6-diaminopimeloyl-D-alanyl-D-alanine + UMP  (cytoplasm)
   Genes: HMPREF9216_RS00670 or WP_006731316.1

11. UDP-N-acetylglucosamine-N-acetylmuramyl-(pentapeptide)pyrophosphoryl-undecaprenol N-acetylglucosamine transferase, EC 2.4.1.227
   UDP-N-acetyl-alpha-D-glucosamine(2-) + Undecaprenyl-diphospho-N-acetylmuramoyl-L-alanyl-D-glutamyl-meso-2,6-diaminopimeloyl-D-alanyl-D-alanine → H+ + Undecaprenyl-diphospho-N-acetylmuramoyl-(N-acetylglucosamine)-L-ala-D-glu-meso-2,6-diaminopimeloyl-D-ala-D-ala + UDP  (cytoplasm)
   Genes: WP_006734619.1 or HMPREF9216_RS00660

12. glutamine synthetase (uaagmda), EC 6.3.1.2
   ATP + Ammonium + Undecaprenyl-diphospho-N-acetylmuramoyl-(N-acetylglucosamine)-L-ala-D-glu-meso-2,6-diaminopimeloyl-D-ala-D-ala → ADP + H+ + phosphate + Undecaprenyl-diphospho-N-acetylmuramoyl-(N-acetylglucosamine)-L-alanyl-D-glutaminyl-meso-2,6-diaminopimeloyl-D-alanyl-D-alanine  (cytoplasm)
   Genes: HMPREF9216_RS05615

13. Peptidoglycan subunit synthesis
   Peptidoglycan polymer (n-1 subunits) + H+ + Undecaprenyl-diphospho-N-acetylmuramoyl-(N-acetylglucosamine)-L-ala-D-glu-meso-2,6-diaminopimeloyl-D-ala-D-ala → Peptidoglycan polymer (n subunits) + CO2 + Undecaprenyl diphosphate  (cytoplasm)
   Genes: HMPREF9216_RS02755 or HMPREF9216_RS05245 or HMPREF9216_RS01060

14. undecaprenyl-diphosphatase, EC 3.6.1.27
   H2O + Undecaprenyl diphosphate → H+ + phosphate + Undecaprenyl phosphate  (cytoplasm)
   Genes: HMPREF9216_RS01250 or WP_006729551.1

15. Teichoic acid glucose substituted export
   Peptidoglycan polymer (n-1 subunits) + Prenol-45n teichoic acid-glucose substituted ⇌ glycerol teichoic acid (n=45), linked, glucose substituted + Undecaprenyl phosphate  (cytoplasm)

16. Teichoic acid unsubstituted export
   Peptidoglycan polymer (n-1 subunits) + Prenol-45n teichoic acid ⇌ glycerol teichoic acid (n=45), linked, unsubstituted + Undecaprenyl phosphate  (cytoplasm)

17. Polyglycerol-phosphate alpha-glucosyltransferase
   Prenol-45n teichoic acid + 45 UDPglucose ⇌ 45 H+ + Prenol-45n teichoic acid-glucose substituted + 45 UDP  (cytoplasm)
   Genes: HMPREF9216_RS03160

18. Ethanolamine ammonia-lyase, EC 4.3.1.7
   Ethanolamine → Acetaldehyde + Ammonium  (cytoplasm)
   Genes: WP_006728889.1 or HMPREF9216_RS03340

19. glucosamine-1-phosphate N-acetyltransferase, EC 2.3.1.157
   Acetyl-CoA + D-Glucosamine 1-phosphate → N-Acetyl-D-glucosamine 1-phosphate + CoA + H+  (cytoplasm)
   Genes: 879301.3.369_5_4.peg

20. glutamine synthetase (uaaAgld), EC 6.3.1.2
   ATP + Ammonium + Undecaprenyl-diphospho-N-acetylmuramoyl-(N-acetylglucosamine)-L-alanyl-D-glutamyl-L-lysyl-D-alanyl-D-alanine → ADP + H+ + phosphate + Undecaprenyl-diphospho-N-acetylmuramoyl-(N-acetylglucosamine)-L-alanyl-D-glutaminyl-L-lysyl-D-alanyl-D-alanine  (cytoplasm)
   Genes: HMPREF9216_RS05615

21. Hexadecanoyl(palmitoyl)-glycerol-3-phosphate O-acyltransferase
   Glycerol 3-phosphate + fa6coa,Iso-C16:0 CoA Isohexadecanoyl-CoA ⇌ 1-hexadecanoyl-sn-glycerol 3-phosphate + CoA  (cytoplasm)
   Genes: HMPREF9216_RS05160 and HMPREF9216_RS00410

22. phosphoglucosamine mutase, EC 5.4.2.10
   D-Glucosamine 1-phosphate ⇌ D-Glucosamine 6-phosphate  (cytoplasm)
   Genes: 879301.3.584_3.peg or 879301.3.751_3.peg

23. Stearoyl-glycerol-3-phosphate O-acyltransferase
   Glycerol 3-phosphate + Stearoyl-CoA (n-C18:0CoA) → 1-octadecanoyl-sn-glycerol 3-phosphate + CoA  (cytoplasm)
   Genes: HMPREF9216_RS05160 and HMPREF9216_RS00410

24. Tetradecanoyl-CoA(myristoyl)-glycerol-3-phosphate O-acyltransferase
   Glycerol 3-phosphate + Tetradecanoyl-CoA (n-C14:0CoA) ⇌ 1-tetradecanoyl-sn-glycerol 3-phosphate + CoA  (cytoplasm)
   Genes: HMPREF9216_RS00410 and HMPREF9216_RS05160

25. myristoyl-lipoteichoic acid synthesis (n=24), linked, unsubstituted, EC 2.7.8.12
   24 CDPglycerol + Diglucosyl-1,2 dimyristoylglycerol ⇌ 24 CMP + 24 H+ + Myristoyllipoteichoic acid (n=24), linked, unsubstituted  (cytoplasm)
   Genes: HMPREF9216_RS03145

26. Myristoyl-lipoteichoic acid synthesis n=24 linked glucose substituted
   Myristoyllipoteichoic acid (n=24), linked, unsubstituted + 24 UDPglucose ⇌ 24 H+ + Myristoyllipoteichoic acid (n=24), linked, glucose substituted + 24 UDP  (cytoplasm)
   Genes: HMPREF9216_RS03160

27. myristoyl-lipoteichoic acid synthesis (n=24), linked, N-acetylglucosamine substituted, EC 2.7.8.-
   Myristoyllipoteichoic acid (n=24), linked, unsubstituted + 24 UDP-N-acetyl-alpha-D-glucosamine(2-) ⇌ 24 H+ + Myristoyllipoteichoic acid (n=24), linked, N-acetyl-D-glucosamine + 24 UDP  (cytoplasm)
   Genes: HMPREF9216_RS01185

28. palmitoyl-lipoteichoic acid synthesis (n=24), linked, unsubstituted, EC 2.7.8.12
   24 CDPglycerol + Diglucosyl-1,2 dipalmitoylglycerol ⇌ 24 CMP + 24 H+ + Palmitoyllipoteichoic acid (n=24), linked, unsubstituted  (cytoplasm)
   Genes: HMPREF9216_RS03145

29. Palmitoyl-lipoteichoic acid synthesis n=24 linked glucose substituted
   Palmitoyllipoteichoic acid (n=24), linked, unsubstituted + 24 UDPglucose ⇌ 24 H+ + Palmitoyllipoteichoic acid (n=24), linked, glucose substituted + 24 UDP  (cytoplasm)
   Genes: HMPREF9216_RS03160

30. palmitoyl-lipoteichoic acid synthesis (n=24), linked, N-acetylglucosamine substituted, EC 2.7.8.-
   Palmitoyllipoteichoic acid (n=24), linked, unsubstituted + 24 UDP-N-acetyl-alpha-D-glucosamine(2-) ⇌ 24 H+ + Palmitoyllipoteichoic acid (n=24), linked, N-acetyl-D-glucosamine + 24 UDP  (cytoplasm)
   Genes: HMPREF9216_RS01185

31. stearoyl-lipoteichoic acid synthesis (n=24), linked, unsubstituted, EC 2.7.8.12
   24 CDPglycerol + Diglucosyl-1,2 distearoylglycerol ⇌ 24 CMP + 24 H+ + Stearoyllipoteichoic acid (n=24), linked, unsubstituted  (cytoplasm)
   Genes: HMPREF9216_RS03145

32. Stearoyl-lipoteichoic acsd synthesis n=24 linked glucose substituted
   Stearoyllipoteichoic acid (n=24), linked, unsubstituted + 24 UDPglucose ⇌ 24 H+ + Stearoyllipoteichoic acid (n=24), linked, glucose substituted + 24 UDP  (cytoplasm)
   Genes: HMPREF9216_RS03160

33. stearoyl-lipoteichoic acid synthesis (n=24), linked, N-acetylglucosamine substituted, EC 2.7.8.-
   Stearoyllipoteichoic acid (n=24), linked, unsubstituted + 24 UDP-N-acetyl-alpha-D-glucosamine(2-) ⇌ 24 H+ + Stearoyllipoteichoic acid (n=24), linked, N-acetyl-D-glucosamine + 24 UDP  (cytoplasm)
   Genes: HMPREF9216_RS01185

34. anteisopentadecanoyl-lipoteichoic acid synthesis (n=24), linked, unsubstituted, EC 2.7.8.12
   24 CDPglycerol + Diglucosyl-1,2 dianteisopentadecanoylglycerol ⇌ Anteisopentadecanoyllipoteichoic acid (n=24), linked, unsubstituted + 24 CMP + 24 H+  (cytoplasm)
   Genes: HMPREF9216_RS03145

35. Anteisopentadecanoyl-lipoteichoic acid synthesis n=24 linked glucose substituted
   Anteisopentadecanoyllipoteichoic acid (n=24), linked, unsubstituted + 24 UDPglucose ⇌ Anteisopentadecanoyllipoteichoic acid (n=24), linked, glucose substituted + 24 H+ + 24 UDP  (cytoplasm)
   Genes: HMPREF9216_RS03160

36. anteisopentadecanoyl-lipoteichoic acid synthesis (n=24), linked, N-acetylglucosamine substituted, EC 2.7.8.-
   Anteisopentadecanoyllipoteichoic acid (n=24), linked, unsubstituted + 24 UDP-N-acetyl-alpha-D-glucosamine(2-) ⇌ Anteisopentadecanoyllipoteichoic acid (n=24), linked, N-acetyl-D-glucosamine + 24 H+ + 24 UDP  (cytoplasm)
   Genes: HMPREF9216_RS01185

37. anteisoheptadecanoyl-lipoteichoic acid synthesis (n=24), linked, unsubstituted, EC 2.7.8.12
   24 CDPglycerol + Diglucosyl-1,2 dianteisoheptadecanoylglycerol ⇌ Anteisoheptadecanoyllipoteichoic acid (n=24), linked, unsubstituted + 24 CMP + 24 H+  (cytoplasm)
   Genes: HMPREF9216_RS03145

38. Anteisoheptadecanoyl-lipoteichoic acid synthesis n=24 linked glucose substituted
   Anteisoheptadecanoyllipoteichoic acid (n=24), linked, unsubstituted + 24 UDPglucose ⇌ Anteisoheptadecanoyllipoteichoic acid (n=24), linked, glucose substituted + 24 H+ + 24 UDP  (cytoplasm)
   Genes: HMPREF9216_RS03160

39. anteisoheptadecanoyl-lipoteichoic acid synthesis (n=24), linked, N-acetylglucosamine substituted, EC 2.7.8.-
   Anteisoheptadecanoyllipoteichoic acid (n=24), linked, unsubstituted + 24 UDP-N-acetyl-alpha-D-glucosamine(2-) ⇌ Anteisoheptadecanoyllipoteichoic acid (n=24), linked, N-acetyl-D-glucosamine + 24 H+ + 24 UDP  (cytoplasm)
   Genes: HMPREF9216_RS01185

40. isotetradecanoyl-lipoteichoic acid synthesis (n=24), linked, unsubstituted, EC 2.7.8.12
   24 CDPglycerol + Diglucosyl-1,2 diisotetradecanoylglycerol ⇌ 24 CMP + 24 H+ + Isotetradecanoyllipoteichoic acid (n=24), linked, unsubstituted  (cytoplasm)
   Genes: HMPREF9216_RS03145

41. Isotetradecanoyl-lipoteichoic acid synthesis n=24 linked glucose substituted
   Isotetradecanoyllipoteichoic acid (n=24), linked, unsubstituted + 24 UDPglucose ⇌ 24 H+ + Isotetradecanoyllipoteichoic acid (n=24), linked, glucose substituted + 24 UDP  (cytoplasm)
   Genes: HMPREF9216_RS03160

42. isotetradecanoyl-lipoteichoic acid synthesis (n=24), linked, N-acetylglucosamine substituted, EC 2.7.8.-
   Isotetradecanoyllipoteichoic acid (n=24), linked, unsubstituted + 24 UDP-N-acetyl-alpha-D-glucosamine(2-) ⇌ 24 H+ + Isotetradecanoyllipoteichoic acid (n=24), linked, N-acetyl-D-glucosamine + 24 UDP  (cytoplasm)
   Genes: HMPREF9216_RS01185

43. isopentadecanoyl-lipoteichoic acid synthesis (n=24), linked, unsubstituted, EC 2.7.8.12
   24 CDPglycerol + Diglucosyl-1,2 diisopentadecanoylglycerol ⇌ 24 CMP + 24 H+ + Isopentadecanoyllipoteichoic acid (n=24), linked, unsubstituted  (cytoplasm)
   Genes: HMPREF9216_RS03145

44. Isopentadecanoyl-lipoteichoic acid synthesis n=24 linked glucose substituted
   Isopentadecanoyllipoteichoic acid (n=24), linked, unsubstituted + 24 UDPglucose ⇌ 24 H+ + Isopentadecanoyllipoteichoic acid (n=24), linked, glucose substituted + 24 UDP  (cytoplasm)
   Genes: HMPREF9216_RS03160

45. isopentadecanoyl-lipoteichoic acid synthesis (n=24), linked, N-acetylglucosamine substituted, EC 2.7.8.-
   Isopentadecanoyllipoteichoic acid (n=24), linked, unsubstituted + 24 UDP-N-acetyl-alpha-D-glucosamine(2-) ⇌ 24 H+ + Isopentadecanoyllipoteichoic acid (n=24), linked, N-acetyl-D-glucosamine + 24 UDP  (cytoplasm)
   Genes: HMPREF9216_RS01185

46. isohexadecanoyl-lipoteichoic acid synthesis (n=24), linked, unsubstituted, EC 2.7.8.12
   24 CDPglycerol + Diglucosyl-1,2 diisohexadecanoylglycerol ⇌ 24 CMP + 24 H+ + Isohexadecanoyllipoteichoic acid (n=24), linked, unsubstituted  (cytoplasm)
   Genes: HMPREF9216_RS03145

47. Isohexadecanoyl-lipoteichoic acid synthesis n=24 linked glucose substituted
   Isohexadecanoyllipoteichoic acid (n=24), linked, unsubstituted + 24 UDPglucose ⇌ 24 H+ + Isohexadecanoyllipoteichoic acid (n=24), linked, glucose substituted + 24 UDP  (cytoplasm)
   Genes: HMPREF9216_RS03160

48. isohexadecanoyl-lipoteichoic acid synthesis (n=24), linked, N-acetylglucosamine substituted, EC 2.7.8.-
   Isohexadecanoyllipoteichoic acid (n=24), linked, unsubstituted + 24 UDP-N-acetyl-alpha-D-glucosamine(2-) ⇌ 24 H+ + Isohexadecanoyllipoteichoic acid (n=24), linked, N-acetyl-D-glucosamine + 24 UDP  (cytoplasm)
   Genes: HMPREF9216_RS01185

49. isoheptadecanoyl-lipoteichoic acid synthesis (n=24), linked, unsubstituted, EC 2.7.8.12
   24 CDPglycerol + Diglucosyl-1,2 diisoheptadecanoylglycerol ⇌ 24 CMP + 24 H+ + Isoheptadecanoyllipoteichoic acid (n=24), linked, unsubstituted  (cytoplasm)
   Genes: HMPREF9216_RS03145

50. Isoheptadecanoyl-lipoteichoic acid synthesis n=24 linked glucose substituted
   Isoheptadecanoyllipoteichoic acid (n=24), linked, unsubstituted + 24 UDPglucose ⇌ 24 H+ + Isoheptadecanoyllipoteichoic acid (n=24), linked, glucose substituted + 24 UDP  (cytoplasm)
   Genes: HMPREF9216_RS03160

51. isoheptadecanoyl-lipoteichoic acid synthesis (n=24), linked, N-acetylglucosamine substituted, EC 2.7.8.-
   Isoheptadecanoyllipoteichoic acid (n=24), linked, unsubstituted + 24 UDP-N-acetyl-alpha-D-glucosamine(2-) ⇌ 24 H+ + Isoheptadecanoyllipoteichoic acid (n=24), linked, N-acetyl-D-glucosamine + 24 UDP  (cytoplasm)
   Genes: HMPREF9216_RS01185

52. UDP-N-acetylenolpyruvoylglucosamine reductase, EC 1.1.1.158
   H+ + NADPH + UDP-N-acetyl-3-O-(1-carboxyvinyl)-D-glucosamine → NADP+ + UDP-N-acetylmuramate  (cytoplasm)
   Genes: murB or HMPREF9216_RS03820

53. UDP-N-acetylmuramoyl-L-alanine synthetase, EC 6.3.2.8
   L-alanine + ATP + UDP-N-acetylmuramate → ADP + H+ + phosphate + UDP-N-acetylmuramoyl-L-alanine  (cytoplasm)
   Genes: HMPREF9216_RS02690

54. UDP-N-acetylmuramoyl-L-alanyl-D-glutamate synthetase, EC 6.3.2.9
   ATP + D-Glutamate + UDP-N-acetylmuramoyl-L-alanine → ADP + H+ + phosphate + UDP-N-acetylmuramoyl-L-alanyl-D-glutamate  (cytoplasm)
   Genes: WP_006734620.1 or HMPREF9216_RS00665

55. UDP-N-acetylmuramoyl-L-alanyl-D-glutamate:L-lysine ligase
   ATP + L-lysine + UDP-N-acetylmuramoyl-L-alanyl-D-glutamate ⇌ ADP + H+ + phosphate + UDP-N-acetylmuramoyl-L-alanyl-alpha-D-glutamyl-L-lysine  (cytoplasm)
   Genes: HMPREF9216_RS05645 or WP_006729879.1

56. UDP-N-acetylmuramoyl-L-alanyl-D-glutamyl-meso-2,6-diaminopimelate synthetase, EC 6.3.2.13
   meso-2,6-Diaminoheptanedioate + ATP + UDP-N-acetylmuramoyl-L-alanyl-D-glutamate → ADP + H+ + phosphate + UDP-N-acetylmuramoyl-L-alanyl-D-gamma-glutamyl-meso-2,6-diaminopimelate  (cytoplasm)
   Genes: WP_006734587.1

57. UDP-N-acetylmuramoyl-L-alanyl-D-glutamyl-meso-2,6-diaminopimeloyl-D-alanyl-D-alanine synthetase, EC 6.3.2.15
   D-Alanyl-D-alanine + ATP + UDP-N-acetylmuramoyl-L-alanyl-D-gamma-glutamyl-meso-2,6-diaminopimelate → ADP + H+ + phosphate + UDP-N-acetylmuramoyl-L-alanyl-D-glutamyl-meso-2,6-diaminopimeloyl-D-alanyl-D-alanine  (cytoplasm)

58. Undecaprenyl diphosphate synthase, EC 2.5.1.31
   Farnesyl diphosphate + 8 Isopentenyl diphosphate → 8 Diphosphate + Undecaprenyl diphosphate  (cytoplasm)
   Genes: HMPREF9216_RS06525

Genes: HMPREF9216_RS01185, HMPREF9216_RS02605, HMPREF9216_RS02600, dltC, HMPREF9216_RS02610, HMPREF9216_RS05645, WP_006729879.1, WP_006731316.1, HMPREF9216_RS00670, HMPREF9216_RS03145, WP_006728889.1, HMPREF9216_RS03340, 879301.3.369_5_4.peg, HMPREF9216_RS05615, HMPREF9216_RS05160, HMPREF9216_RS00410, HMPREF9216_RS02755, HMPREF9216_RS05245, HMPREF9216_RS01060, 879301.3.584_3.peg, 879301.3.751_3.peg, HMPREF9216_RS03160, WP_006734587.1, WP_006734619.1, HMPREF9216_RS00660, WP_006734620.1, HMPREF9216_RS00665, HMPREF9216_RS02690, murB, HMPREF9216_RS03820, HMPREF9216_RS01250, WP_006729551.1, HMPREF9216_RS06525

Subsystem: Cell wall biosynthesis